One subsystem of 2a-srb (ModelSEED/ProjectNotebooks), a genome-scale metabolic model of an organism or community that the file does not name: 4 reactions.
The model file names no subsystems; reactions are grouped by the subsystem or pathway that their identifiers have in BiGG, VMH, KEGG or MetaCyc, so a group may be only a fragment of its pathway.

- H2O + NAD -> 2 H+ + AMP + Nicotinamide ribonucleotide in the cytosol_1. NAD+ phosphohydrolase_c1 (EC 3.6.1.22, 3.6.1.9), no gene assigned.
- H2O + Nicotinamide ribonucleotide -> NH3 + Nicotinate ribonucleotide in the cytosol_1. Nicotinamide-D-ribonucleotide amidohydrolase_c1 (EC 3.5.1.42), no gene assigned.
- NAD + NADPH -> NADH + NADP in the cytosol_2. NADPH:NAD+ oxidoreductase_c2 (EC 1.6.1.1, 1.6.1.2, 1.6.1.3), no gene assigned.
- H2O + Nicotinamide ribonucleotide -> NH3 + Nicotinate ribonucleotide in the cytosol_2. Nicotinamide-D-ribonucleotide amidohydrolase_c2 (EC 3.5.1.42), no gene assigned.

Subsystem: Nicotinate and nicotinamide metabolism